Glyoxylate and dicarboxylate metabolism in an organism or community that the file does not name
Subsystem of SRR9206456.asm1 (Gibbons-Lab/2021_microbiome_course_data), a genome-scale metabolic model of an organism or community that the file does not name. It holds 4 reactions and 4 genes.
The model file names no subsystems; reactions are grouped by the subsystem or pathway that their identifiers have in BiGG, VMH, KEGG or MetaCyc, so a group may be only a fragment of its pathway.

reaction | equation | compartment | EC | gene rule | PMID
DDPGA: 2-dehydro-3-deoxy-phosphogluconate aldolase | 4 Hydroxy 2 oxoglutarate <=> Glyoxylate + Pyruvate | cytosol | 4.1.3.16, 4.1.3.42 | k141_19_49 and k141_44_39 | -
GLXO1: Glyoxylate oxidase | Glyoxylate + H2O + NAD+ => 2 H+ + NADH + Oxalate | cytosol | - | k141_71_29 | -
GLYCTO1: Glycolate oxidase | Glycolate + O2 => Glyoxylate + Hydrogen peroxide | cytosol | 1.1.3.15 | - | -
HBCHLR: (3R)-3-Hydroxybutanoyl-CoA hydro-lyase | (R)-3-Hydroxybutyryl-CoA <=> Crotonoyl-CoA + H2O | cytosol | 4.2.1.55 | k141_26_31 | -

Genes: k141_19_49, k141_44_39, k141_71_29, k141_26_31